Pathway: Shigellosis - Escherichia coli O83:H1 NRG 857C (AIEC)
KEGG pathway eln05131
Organism: Escherichia coli O83:H1 NRG 857C (AIEC) (Prokaryotes > Bacteria > Enterobacteria > Escherichia)
Derived from the reference map by orthology, which does not show that the pathway is active here.
Class: Human Diseases > Infectious disease: bacterial

[Genes]
- NRG857_09605: flagellin [K02406]
- NRG857_00730: predicted fimbrial-like protein [K07345]
- NRG857_07440: putative major fimbrial subunit FmlA [K07345]
- NRG857_17005: Auf fimbriae major fimbrial subunit AufA [K07345]
- NRG857_17635: LpfE protein precursor [K07345]
- NRG857_17655: Long polar fimbria protein A precursor [K07345]
- NRG857_21765: type 1 fimbriae major subunit FimA [K07345]
